One subsystem of AGORA2 Staphylococcus aureus M1076, a genome-scale metabolic model of Staphylococcus aureus M1076, version 2.01: 74 reactions and 32 genes.

1. CDP-glycerol polyglycerophosphate glycerophosphotransferase
   N-Acetyl-beta-D-mannosaminyl-1,4-N-acetyl-D- glucosaminyldiphosphoundecaprenol + 45 CDPglycerol <=> 45 CMP + 45 H+ + Prenol-45n teichoic acid  (cytosol)
   Genes: unknown gene and U5I_RS04965

2. D-alanine-polyphosphoribitol ligase
   45 D-alanine + 45 ATP + Prenol-45n teichoic acid => 45 AMP + 45 H2O + 45 Diphosphate + Prenol-45n teichoic acid-alanine substituted  (cytosol)
   Genes: U5I_RS06300 and U5I_RS06310 and U5I_RS06295 and U5I_RS06305

3. Teichoic acid D-alanine substituted export
   Peptidoglycan polymer (n-1 subunits) + Prenol-45n teichoic acid-alanine substituted <=> glycerol teichoic acid (n=45), linked, D-ala substituted + Undecaprenyl phosphate  (cytosol)
   Genes: (U5I_RS11345 or U5I_RS04960) and (U5I_RS04955 or U5I_RS11350)

4. UDP-N-acetylglucosamine:undecaprenylphosphate N-acetylglucosamine -1-phosphate transferase, EC 2.7.8.33
   UDP-N-acetyl-alpha-D-glucosamine(2-) + Undecaprenyl phosphate => UMP + Undecaprenyl diphospho N-acetyl-glucosamine  (cytosol)
   Genes: U5I_RS05495

5. Minor teichoic acid synthesis (n=30)
   H2O + 30 UDP-N-acetyl-D-galactosamine(2-) + 30 UDPglucose <=> minor teichoic acid (acetylgalactosamine glucose phosphate, n=30) + 30 UDP + 30 UMP  (cytosol)

6. teichuronic acid n=45 unlinked GalNAc-GlcA repeated
   45 UDP-N-acetyl-D-galactosamine(2-) + 45 UDP-D-glucuronate <=> 45 H+ + teichuronic acid (GlcA + GalNac, 45 repeating unit) + 45 UDP + 45 UMP  (cytosol)
   Genes: unknown genes and U5I_RS16020 and unknown genes

7. phospho-N-acetylmuramoyl-pentapeptide-transferase (gamma-glutamate), EC 2.7.8.13
   UDP-N-acetylmuramoyl-L-alanyl-gamma-D-glutamyl-L-lysyl-D-alanyl-D-alanine + Undecaprenyl phosphate => Undecaprenyl-diphospho-N-acetylmuramoyl-L-alanyl-gamma-D-glutamyl-L-lysyl-D-alanyl-D-alanine + UMP  (cytosol)
   Genes: U5I_RS07525

8. UDP-N-acetylglucosamine-N-acetylmuramyl-(pentapeptide)pyrophosphoryl-undecaprenol N-acetylglucosamine transferase, EC 2.4.1.227
   Undecaprenyl-diphospho-N-acetylmuramoyl-L-alanyl-gamma-D-glutamyl-L-lysyl-D-alanyl-D-alanine + UDP-N-acetyl-alpha-D-glucosamine(2-) => H+ + Undecaprenyl-diphospho-N-acetylmuramoyl-(N-acetylglucosamine)-L-alanyl-gamma-D-glutamyl-L-lysyl-D-alanyl-D-alanine + UDP  (cytosol)
   Genes: U5I_RS08695

9. glutamine synthetase (uaaGgla), EC 6.3.1.2
   ATP + Ammonium + Undecaprenyl-diphospho-N-acetylmuramoyl-(N-acetylglucosamine)-L-alanyl-gamma-D-glutamyl-L-lysyl-D-alanyl-D-alanine => ADP + H+ + phosphate + Undecaprenyl-diphospho-N-acetylmuramoyl-(N-acetylglucosamine)-L-alanyl-D-isoglutaminyl-L-lysyl-D-alanyl-D-alanine  (cytosol)
   Genes: U5I_RS08155

10. phospho-N-acetylmuramoyl-pentapeptide-transferase (meso-2,6-diaminopimelate), EC 2.7.8.13
   Undecaprenyl phosphate + UDP-N-acetylmuramoyl-L-alanyl-D-glutamyl-meso-2,6-diaminopimeloyl-D-alanyl-D-alanine => Undecaprenyl-diphospho-N-acetylmuramoyl-L-alanyl-D-glutamyl-meso-2,6-diaminopimeloyl-D-alanyl-D-alanine + UMP  (cytosol)
   Genes: U5I_RS07525

11. UDP-N-acetylglucosamine-N-acetylmuramyl-(pentapeptide)pyrophosphoryl-undecaprenol N-acetylglucosamine transferase, EC 2.4.1.227
   UDP-N-acetyl-alpha-D-glucosamine(2-) + Undecaprenyl-diphospho-N-acetylmuramoyl-L-alanyl-D-glutamyl-meso-2,6-diaminopimeloyl-D-alanyl-D-alanine => H+ + Undecaprenyl-diphospho-N-acetylmuramoyl-(N-acetylglucosamine)-L-ala-D-glu-meso-2,6-diaminopimeloyl-D-ala-D-ala + UDP  (cytosol)
   Genes: U5I_RS08695

12. glutamine synthetase (uaagmda), EC 6.3.1.2
   ATP + Ammonium + Undecaprenyl-diphospho-N-acetylmuramoyl-(N-acetylglucosamine)-L-ala-D-glu-meso-2,6-diaminopimeloyl-D-ala-D-ala => ADP + H+ + phosphate + Undecaprenyl-diphospho-N-acetylmuramoyl-(N-acetylglucosamine)-L-alanyl-D-glutaminyl-meso-2,6-diaminopimeloyl-D-alanyl-D-alanine  (cytosol)
   Genes: U5I_RS08155

13. Peptidoglycan subunit synthesis
   Peptidoglycan polymer (n-1 subunits) + H+ + Undecaprenyl-diphospho-N-acetylmuramoyl-(N-acetylglucosamine)-L-ala-D-glu-meso-2,6-diaminopimeloyl-D-ala-D-ala => Peptidoglycan polymer (n subunits) + CO2 + Undecaprenyl diphosphate  (cytosol)
   Genes: U5I_RS08845 or U5I_RS10505

14. undecaprenyl-diphosphatase, EC 3.6.1.27
   H2O + Undecaprenyl diphosphate => H+ + phosphate + Undecaprenyl phosphate  (cytosol)
   Genes: U5I_RS05180

15. Teichoic acid glucose substituted export
   Peptidoglycan polymer (n-1 subunits) + Prenol-45n teichoic acid-glucose substituted <=> glycerol teichoic acid (n=45), linked, glucose substituted + Undecaprenyl phosphate  (cytosol)
   Genes: (U5I_RS11350 or U5I_RS04955) and (U5I_RS11345 or U5I_RS04960)

16. Teichoic acid unsubstituted export
   Peptidoglycan polymer (n-1 subunits) + Prenol-45n teichoic acid <=> glycerol teichoic acid (n=45), linked, unsubstituted + Undecaprenyl phosphate  (cytosol)
   Genes: (U5I_RS04960 or U5I_RS11345) and (U5I_RS11350 or U5I_RS04955)

17. Polyglycerol-phosphate alpha-glucosyltransferase
   Prenol-45n teichoic acid + 45 UDPglucose <=> 45 H+ + Prenol-45n teichoic acid-glucose substituted + 45 UDP  (cytosol)
   Genes: U5I_RS04605 or U5I_RS04600 or U5I_RS17995

18. glucosamine-1-phosphate N-acetyltransferase, EC 2.3.1.157
   Acetyl-CoA + D-Glucosamine 1-phosphate => N-Acetyl-D-glucosamine 1-phosphate + CoA + H+  (cytosol)
   Genes: 1158464.3.21_5_4.peg

19. glutamine synthetase (uaaAgld), EC 6.3.1.2
   ATP + Ammonium + Undecaprenyl-diphospho-N-acetylmuramoyl-(N-acetylglucosamine)-L-alanyl-D-glutamyl-L-lysyl-D-alanyl-D-alanine => ADP + H+ + phosphate + Undecaprenyl-diphospho-N-acetylmuramoyl-(N-acetylglucosamine)-L-alanyl-D-glutaminyl-L-lysyl-D-alanyl-D-alanine  (cytosol)
   Genes: U5I_RS08155

20. Hexadecanoyl(palmitoyl)-glycerol-3-phosphate O-acyltransferase
   Glycerol 3-phosphate + fa6coa,Iso-C16:0 CoA Isohexadecanoyl-CoA <=> 1-hexadecanoyl-sn-glycerol 3-phosphate + CoA  (cytosol)
   Genes: U5I_RS07755 and U5I_RS08380

21. isoheptadecanoyl-UDP-glucosyltransferase (monoglucosyl)
   1,2-Diisoheptadecanoyl-sn-glycerol + UDPglucose <=> H+ + Monoglucosyl-1,2 diisoheptadecanoylglycerol + UDP  (cytosol)
   Genes: U5I_RS06710

22. isoheptadecanoyl-UDP-glucosyltransferase (diglucosyl)
   Monoglucosyl-1,2 diisoheptadecanoylglycerol + UDPglucose <=> Diglucosyl-1,2 diisoheptadecanoylglycerol + H+ + UDP  (cytosol)
   Genes: U5I_RS06710

23. isoheptadecanoyl-lipoteichoic acid synthesis (n=24), linked, unsubstituted, EC 2.7.8.12
   24 CDPglycerol + Diglucosyl-1,2 diisoheptadecanoylglycerol <=> 24 CMP + 24 H+ + Isoheptadecanoyllipoteichoic acid (n=24), linked, unsubstituted  (cytosol)

24. Isoheptadecanoyl-lipoteichoic acid synthesis n=24 linked glucose substituted
   Isoheptadecanoyllipoteichoic acid (n=24), linked, unsubstituted + 24 UDPglucose <=> 24 H+ + Isoheptadecanoyllipoteichoic acid (n=24), linked, glucose substituted + 24 UDP  (cytosol)
   Genes: U5I_RS17995 or U5I_RS04600 or U5I_RS04605

25. Isoheptadecanoyl-lipoteichoic acid synthesis n=24 unlinked D-alanine substituted
   24 D-alanine + 24 ATP + Isoheptadecanoyllipoteichoic acid (n=24), linked, unsubstituted => 24 AMP + 24 H2O + Isoheptadecanoyllipoteichoic acid (n=24), linked, D-alanine substituted + 24 Diphosphate  (cytosol)
   Genes: U5I_RS06310

26. isoheptadecanoyl-lipoteichoic acid synthesis (n=24), linked, N-acetylglucosamine substituted, EC 2.7.8.-
   Isoheptadecanoyllipoteichoic acid (n=24), linked, unsubstituted + 24 UDP-N-acetyl-alpha-D-glucosamine(2-) <=> 24 H+ + Isoheptadecanoyllipoteichoic acid (n=24), linked, N-acetyl-D-glucosamine + 24 UDP  (cytosol)
   Genes: U5I_RS05495

27. isopentadecanoyl-UDP-glucosyltransferase (monoglucosyl)
   1,2-Diisopentadecanoyl-sn-glycerol + UDPglucose <=> H+ + Monoglucosyl-1,2 diisopentadecanoylglycerol + UDP  (cytosol)
   Genes: U5I_RS06710

28. isopentadecanoyl-UDP-glucosyltransferase (diglucosyl)
   Monoglucosyl-1,2 diisopentadecanoylglycerol + UDPglucose <=> Diglucosyl-1,2 diisopentadecanoylglycerol + H+ + UDP  (cytosol)
   Genes: U5I_RS06710

29. isotetradecanoyl-UDP-glucosyltransferase (monoglucosyl)
   1,2-Diisotetradecanoyl-sn-glycerol + UDPglucose <=> H+ + Monoglucosyl-1,2 diisotetradecanoylglycerol + UDP  (cytosol)
   Genes: U5I_RS06710

30. isotetradecanoyl-UDP-glucosyltransferase (diglucosyl)
   Monoglucosyl-1,2 diisotetradecanoylglycerol + UDPglucose <=> Diglucosyl-1,2 diisotetradecanoylglycerol + H+ + UDP  (cytosol)
   Genes: U5I_RS06710

31. isohexadecanoyl-UDP-glucosyltransferase (monoglucosyl)
   1,2-Diisohexadecanoyl-sn-glycerol + UDPglucose <=> H+ + Monoglucosyl-1,2 diisohexadecanoylglycerol + UDP  (cytosol)
   Genes: U5I_RS06710

32. isohexadecanoyl-UDP-glucosyltransferase (diglucosyl)
   Monoglucosyl-1,2 diisohexadecanoylglycerol + UDPglucose <=> Diglucosyl-1,2 diisohexadecanoylglycerol + H+ + UDP  (cytosol)
   Genes: U5I_RS06710

33. Myristoyl-UDP-glucosyltransferase monoglucosyl
   1,2-Diacyl-sn-glycerol (ditetradecanoyl, n-C14:0) + UDPglucose <=> H+ + Monoglucosyl-1,2 dimyristoylglycerol + UDP  (cytosol)
   Genes: U5I_RS06710

34. Myristoyl-UDP-glucosyltransferase diglucosyl
   Monoglucosyl-1,2 dimyristoylglycerol + UDPglucose <=> Diglucosyl-1,2 dimyristoylglycerol + H+ + UDP  (cytosol)
   Genes: U5I_RS06710

35. phosphoglucosamine mutase, EC 5.4.2.10
   D-Glucosamine 1-phosphate <=> D-Glucosamine 6-phosphate  (cytosol)
   Genes: 1158464.3.1696_3.peg or 1158464.3.2023_3.peg

36. Palmitoyl-UDP-glucosyltransferase monoglucosyl
   1,2-Diacyl-sn-glycerol (dihexadecanoyl, n-C16:0) + UDPglucose <=> H+ + Monoglucosyl-1,2 dipalmitoylglycerol + UDP  (cytosol)
   Genes: U5I_RS06710

37. Palmitoyl-UDP-glucosyltransferase diglucosyl
   Monoglucosyl-1,2 dipalmitoylglycerol + UDPglucose <=> Diglucosyl-1,2 dipalmitoylglycerol + H+ + UDP  (cytosol)
   Genes: U5I_RS06710

38. Stearoyl-glycerol-3-phosphate O-acyltransferase
   Glycerol 3-phosphate + Stearoyl-CoA (n-C18:0CoA) => 1-octadecanoyl-sn-glycerol 3-phosphate + CoA  (cytosol)
   Genes: U5I_RS08380 and U5I_RS07755

39. Stearoyl-UDP-glucosyltransferase monoglucosyl
   1,2-Diacyl-sn-glycerol (dioctadecanoyl, n-C18:0) + UDPglucose => H+ + Monoglucosyl-1,2 distearoylglycerol + UDP  (cytosol)
   Genes: U5I_RS06710

40. Stearoyl-UDP-glucosyltransferase diglucosyl
   Monoglucosyl-1,2 distearoylglycerol + UDPglucose => Diglucosyl-1,2 distearoylglycerol + H+ + UDP  (cytosol)
   Genes: U5I_RS06710

41. stearoyl-lipoteichoic acid synthesis (n=24), linked, unsubstituted, EC 2.7.8.12
   24 CDPglycerol + Diglucosyl-1,2 distearoylglycerol <=> 24 CMP + 24 H+ + Stearoyllipoteichoic acid (n=24), linked, unsubstituted  (cytosol)

42. Stearoyl-lipoteichoic acsd synthesis n=24 linked glucose substituted
   Stearoyllipoteichoic acid (n=24), linked, unsubstituted + 24 UDPglucose <=> 24 H+ + Stearoyllipoteichoic acid (n=24), linked, glucose substituted + 24 UDP  (cytosol)
   Genes: U5I_RS04600 or U5I_RS17995 or U5I_RS04605

43. Stearoyl-lipoteichoic acid synthesis n=24 unlinked D-alanine substituted
   24 D-alanine + 24 ATP + Stearoyllipoteichoic acid (n=24), linked, unsubstituted => 24 AMP + 24 H2O + 24 Diphosphate + Stearoyllipoteichoic acid (n=24), linked, D-alanine substituted  (cytosol)
   Genes: U5I_RS06310

44. stearoyl-lipoteichoic acid synthesis (n=24), linked, N-acetylglucosamine substituted, EC 2.7.8.-
   Stearoyllipoteichoic acid (n=24), linked, unsubstituted + 24 UDP-N-acetyl-alpha-D-glucosamine(2-) <=> 24 H+ + Stearoyllipoteichoic acid (n=24), linked, N-acetyl-D-glucosamine + 24 UDP  (cytosol)
   Genes: U5I_RS05495

45. Tetradecanoyl-CoA(myristoyl)-glycerol-3-phosphate O-acyltransferase
   Glycerol 3-phosphate + Tetradecanoyl-CoA (n-C14:0CoA) <=> 1-tetradecanoyl-sn-glycerol 3-phosphate + CoA  (cytosol)
   Genes: U5I_RS08380 and U5I_RS07755

46. anteisoheptadecanoyl-lipoteichoic acid synthesis (n=24), linked, unsubstituted, EC 2.7.8.12
   24 CDPglycerol + Diglucosyl-1,2 dianteisoheptadecanoylglycerol <=> Anteisoheptadecanoyllipoteichoic acid (n=24), linked, unsubstituted + 24 CMP + 24 H+  (cytosol)

47. Anteisoheptadecanoyl-lipoteichoic acid synthesis n=24 linked glucose substituted
   Anteisoheptadecanoyllipoteichoic acid (n=24), linked, unsubstituted + 24 UDPglucose <=> Anteisoheptadecanoyllipoteichoic acid (n=24), linked, glucose substituted + 24 H+ + 24 UDP  (cytosol)
   Genes: U5I_RS04605 or U5I_RS17995 or U5I_RS04600

48. Anteisoheptadecanoyl-lipoteichoic acid synthesis n=24 unlinked D-alanine substituted
   Anteisoheptadecanoyllipoteichoic acid (n=24), linked, unsubstituted + 24 D-alanine + 24 ATP => Anteisoheptadecanoyllipoteichoic acid (n=24), linked, D-alanine substituted + 24 AMP + 24 H2O + 24 Diphosphate  (cytosol)
   Genes: U5I_RS06310

49. anteisoheptadecanoyl-lipoteichoic acid synthesis (n=24), linked, N-acetylglucosamine substituted, EC 2.7.8.-
   Anteisoheptadecanoyllipoteichoic acid (n=24), linked, unsubstituted + 24 UDP-N-acetyl-alpha-D-glucosamine(2-) <=> Anteisoheptadecanoyllipoteichoic acid (n=24), linked, N-acetyl-D-glucosamine + 24 H+ + 24 UDP  (cytosol)
   Genes: U5I_RS05495

50. Myristoyl-lipoteichoic acid synthesis n=24 linked glucose substituted
   Myristoyllipoteichoic acid (n=24), linked, unsubstituted + 24 UDPglucose <=> 24 H+ + Myristoyllipoteichoic acid (n=24), linked, glucose substituted + 24 UDP  (cytosol)
   Genes: U5I_RS04605 or U5I_RS04600 or U5I_RS17995

51. Palmitoyl-lipoteichoic acid synthesis n=24 linked glucose substituted
   Palmitoyllipoteichoic acid (n=24), linked, unsubstituted + 24 UDPglucose <=> 24 H+ + Palmitoyllipoteichoic acid (n=24), linked, glucose substituted + 24 UDP  (cytosol)
   Genes: U5I_RS04605 or U5I_RS17995 or U5I_RS04600

52. Anteisopentadecanoyl-lipoteichoic acid synthesis n=24 linked glucose substituted
   Anteisopentadecanoyllipoteichoic acid (n=24), linked, unsubstituted + 24 UDPglucose <=> Anteisopentadecanoyllipoteichoic acid (n=24), linked, glucose substituted + 24 H+ + 24 UDP  (cytosol)
   Genes: U5I_RS04605 or U5I_RS17995 or U5I_RS04600

53. Isotetradecanoyl-lipoteichoic acid synthesis n=24 linked glucose substituted
   Isotetradecanoyllipoteichoic acid (n=24), linked, unsubstituted + 24 UDPglucose <=> 24 H+ + Isotetradecanoyllipoteichoic acid (n=24), linked, glucose substituted + 24 UDP  (cytosol)
   Genes: U5I_RS04600 or U5I_RS17995 or U5I_RS04605

54. Isopentadecanoyl-lipoteichoic acid synthesis n=24 linked glucose substituted
   Isopentadecanoyllipoteichoic acid (n=24), linked, unsubstituted + 24 UDPglucose <=> 24 H+ + Isopentadecanoyllipoteichoic acid (n=24), linked, glucose substituted + 24 UDP  (cytosol)
   Genes: U5I_RS04600 or U5I_RS17995 or U5I_RS04605

55. Isohexadecanoyl-lipoteichoic acid synthesis n=24 linked glucose substituted
   Isohexadecanoyllipoteichoic acid (n=24), linked, unsubstituted + 24 UDPglucose <=> 24 H+ + Isohexadecanoyllipoteichoic acid (n=24), linked, glucose substituted + 24 UDP  (cytosol)
   Genes: U5I_RS04605 or U5I_RS04600 or U5I_RS17995

56. Myristoyl-lipoteichoic acid synthesis n=24 unlinked D-alanine substituted
   24 D-alanine + 24 ATP + Myristoyllipoteichoic acid (n=24), linked, unsubstituted => 24 AMP + 24 H2O + Myristoyllipoteichoic acid (n=24), linked, D-alanine substituted + 24 Diphosphate  (cytosol)
   Genes: U5I_RS06310

57. Palmitoyl-lipoteichoic acid synthesis n=24 unlinked D-alanine substituted
   24 D-alanine + 24 ATP + Palmitoyllipoteichoic acid (n=24), linked, unsubstituted => 24 AMP + 24 H2O + Palmitoyllipoteichoic acid (n=24), linked, D-alanine substituted + 24 Diphosphate  (cytosol)
   Genes: U5I_RS06310

58. Anteisopentadecanoyl-lipoteichoic acid synthesis n=24 unlinked D-alanine substituted
   Anteisopentadecanoyllipoteichoic acid (n=24), linked, unsubstituted + 24 D-alanine + 24 ATP => Anteisopentadecanoyllipoteichoic acid (n=24), linked, D-alanine substituted + 24 AMP + 24 H2O + 24 Diphosphate  (cytosol)
   Genes: U5I_RS06310

59. Isotetradecanoyl-lipoteichoic acid synthesis n=24 unlinked D-alanine substituted
   24 D-alanine + 24 ATP + Isotetradecanoyllipoteichoic acid (n=24), linked, unsubstituted => 24 AMP + 24 H2O + Isotetradecanoyllipoteichoic acid (n=24), linked, D-alanine substituted + 24 Diphosphate  (cytosol)
   Genes: U5I_RS06310

60. Isopentadecanoyl-lipoteichoic acid synthesis n=24 unlinked D-alanine substituted
   24 D-alanine + 24 ATP + Isopentadecanoyllipoteichoic acid (n=24), linked, unsubstituted => 24 AMP + 24 H2O + Isopentadecanoyllipoteichoic acid (n=24), linked, D-alanine substituted + 24 Diphosphate  (cytosol)
   Genes: U5I_RS06310

61. Isohexadecanoyl-lipoteichoic acid synthesis n=24 unlinked D-alanine substituted
   24 D-alanine + 24 ATP + Isohexadecanoyllipoteichoic acid (n=24), linked, unsubstituted => 24 AMP + 24 H2O + Isohexadecanoyllipoteichoic acid (n=24), linked, D-alanine substituted + 24 Diphosphate  (cytosol)
   Genes: U5I_RS06310

62. myristoyl-lipoteichoic acid synthesis (n=24), linked, N-acetylglucosamine substituted, EC 2.7.8.-
   Myristoyllipoteichoic acid (n=24), linked, unsubstituted + 24 UDP-N-acetyl-alpha-D-glucosamine(2-) <=> 24 H+ + Myristoyllipoteichoic acid (n=24), linked, N-acetyl-D-glucosamine + 24 UDP  (cytosol)
   Genes: U5I_RS05495

63. palmitoyl-lipoteichoic acid synthesis (n=24), linked, N-acetylglucosamine substituted, EC 2.7.8.-
   Palmitoyllipoteichoic acid (n=24), linked, unsubstituted + 24 UDP-N-acetyl-alpha-D-glucosamine(2-) <=> 24 H+ + Palmitoyllipoteichoic acid (n=24), linked, N-acetyl-D-glucosamine + 24 UDP  (cytosol)
   Genes: U5I_RS05495

64. anteisopentadecanoyl-lipoteichoic acid synthesis (n=24), linked, N-acetylglucosamine substituted, EC 2.7.8.-
   Anteisopentadecanoyllipoteichoic acid (n=24), linked, unsubstituted + 24 UDP-N-acetyl-alpha-D-glucosamine(2-) <=> Anteisopentadecanoyllipoteichoic acid (n=24), linked, N-acetyl-D-glucosamine + 24 H+ + 24 UDP  (cytosol)
   Genes: U5I_RS05495

65. isotetradecanoyl-lipoteichoic acid synthesis (n=24), linked, N-acetylglucosamine substituted, EC 2.7.8.-
   Isotetradecanoyllipoteichoic acid (n=24), linked, unsubstituted + 24 UDP-N-acetyl-alpha-D-glucosamine(2-) <=> 24 H+ + Isotetradecanoyllipoteichoic acid (n=24), linked, N-acetyl-D-glucosamine + 24 UDP  (cytosol)
   Genes: U5I_RS05495

66. isopentadecanoyl-lipoteichoic acid synthesis (n=24), linked, N-acetylglucosamine substituted, EC 2.7.8.-
   Isopentadecanoyllipoteichoic acid (n=24), linked, unsubstituted + 24 UDP-N-acetyl-alpha-D-glucosamine(2-) <=> 24 H+ + Isopentadecanoyllipoteichoic acid (n=24), linked, N-acetyl-D-glucosamine + 24 UDP  (cytosol)
   Genes: U5I_RS05495

67. isohexadecanoyl-lipoteichoic acid synthesis (n=24), linked, N-acetylglucosamine substituted, EC 2.7.8.-
   Isohexadecanoyllipoteichoic acid (n=24), linked, unsubstituted + 24 UDP-N-acetyl-alpha-D-glucosamine(2-) <=> 24 H+ + Isohexadecanoyllipoteichoic acid (n=24), linked, N-acetyl-D-glucosamine + 24 UDP  (cytosol)
   Genes: U5I_RS05495

68. UDP-N-acetylenolpyruvoylglucosamine reductase, EC 1.1.1.158
   H+ + NADPH + UDP-N-acetyl-3-O-(1-carboxyvinyl)-D-glucosamine => NADP+ + UDP-N-acetylmuramate  (cytosol)
   Genes: U5I_RS05450

69. UDP-N-acetylmuramoyl-L-alanine synthetase, EC 6.3.2.8
   L-alanine + ATP + UDP-N-acetylmuramate => ADP + H+ + phosphate + UDP-N-acetylmuramoyl-L-alanine  (cytosol)
   Genes: U5I_RS10555

70. UDP-N-acetylmuramoyl-L-alanyl-D-glutamate synthetase, EC 6.3.2.9
   ATP + D-Glutamate + UDP-N-acetylmuramoyl-L-alanine => ADP + H+ + phosphate + UDP-N-acetylmuramoyl-L-alanyl-D-glutamate  (cytosol)
   Genes: U5I_RS07530

71. UDP-N-acetylmuramoyl-L-alanyl-D-glutamyl-meso-2,6-diaminopimelate synthetase, EC 6.3.2.13
   meso-2,6-Diaminoheptanedioate + ATP + UDP-N-acetylmuramoyl-L-alanyl-D-glutamate => ADP + H+ + phosphate + UDP-N-acetylmuramoyl-L-alanyl-D-gamma-glutamyl-meso-2,6-diaminopimelate  (cytosol)

72. UDP-N-acetylmuramoyl-L-alanyl-D-glutamyl-meso-2,6-diaminopimeloyl-D-alanyl-D-alanine synthetase, EC 6.3.2.15
   D-Alanyl-D-alanine + ATP + UDP-N-acetylmuramoyl-L-alanyl-D-gamma-glutamyl-meso-2,6-diaminopimelate => ADP + H+ + phosphate + UDP-N-acetylmuramoyl-L-alanyl-D-glutamyl-meso-2,6-diaminopimeloyl-D-alanyl-D-alanine  (cytosol)

73. Undecaprenyl diphosphate synthase, EC 2.5.1.31
   Farnesyl diphosphate + 8 Isopentenyl diphosphate => 8 Diphosphate + Undecaprenyl diphosphate  (cytosol)
   Genes: U5I_RS07915

74. URFGTT, EC 2.1.1.-
   2-Octaprenyl-6-methoxy-1,4-benzoquinone + S-Adenosyl-L-methionine => 2-Octaprenyl-3-methyl-6-methoxy-1,4-benzoquinone + S-Adenosyl-L-homocysteine + H+  (cytosol)
   Genes: 1158464.3.2502_13.peg or 1158464.3.961_13.peg

Genes: U5I_RS05495, U5I_RS06300, U5I_RS06310, U5I_RS06295, U5I_RS06305, U5I_RS04965, 1158464.3.21_5_4.peg, U5I_RS08155, U5I_RS07755, U5I_RS08380, U5I_RS06710, U5I_RS07525, U5I_RS08845, U5I_RS10505, 1158464.3.1696_3.peg, 1158464.3.2023_3.peg, U5I_RS04605, U5I_RS04600, U5I_RS17995, U5I_RS11345, U5I_RS04960, U5I_RS04955, U5I_RS11350, U5I_RS16020, U5I_RS08695, U5I_RS07530, U5I_RS10555, U5I_RS05450, U5I_RS05180, U5I_RS07915, 1158464.3.2502_13.peg, 1158464.3.961_13.peg

Subsystem: Cell wall biosynthesis